# Biosynthesis of secondary metabolites - Hypericibacter terrae (part 3 of 3)
KEGG pathway htq01110
Organism: Hypericibacter terrae (Prokaryotes > Bacteria > Alphaproteobacteria > Hypericibacter)
Projected from a reference pathway through KEGG orthologs, so not all of it need apply to this organism.

Further reactions
N-Acetyl-L-glutamate 5-semialdehyde <=> N-Acetyl-L-glutamate 5-phosphate. N-Acetyl-L-glutamate 5-semialdehyde + Orthophosphate + NADP+ <=> N-Acetyl-L-glutamate 5-phosphate + NADPH + H+ (R03443, EC 1.2.1.38). Catalysed by N-acetyl-gamma-glutamyl-phosphate reductase: argC (FRZ44_21130).
L-Ornithine <=> Putrescine. L-Ornithine <=> Putrescine + CO2 (R00670, EC 4.1.1.17). Catalysed by ornithine decarboxylase: FRZ44_06990, FRZ44_30100.
sn-Glycerol 3-phosphate <=> Glycerone phosphate. sn-Glycerol 3-phosphate + NAD+ <=> Glycerone phosphate + NADH + H+ (R00842, EC 1.1.1.94). Catalysed by glycerol-3-phosphate dehydrogenase (NAD(P)+): gpsA (FRZ44_53170).
sn-Glycerol 3-phosphate <=> Glycerone phosphate. sn-Glycerol 3-phosphate + NADP+ <=> Glycerone phosphate + NADPH + H+ (R00844, EC 1.1.1.94). Catalysed by glycerol-3-phosphate dehydrogenase (NAD(P)+): gpsA.
sn-Glycerol 3-phosphate <=> Glycerone phosphate. sn-Glycerol 3-phosphate + FAD <=> Glycerone phosphate + FADH2 (R00848, EC 1.1.5.3). Catalysed by glycerol-3-phosphate dehydrogenase: FRZ44_28030, glpD (FRZ44_43720); glycerol-3-phosphate dehydrogenase subunit C: FRZ44_53780.
sn-Glycerol 3-phosphate <=> 1-Acyl-sn-glycerol 3-phosphate. Acyl phosphate + sn-Glycerol 3-phosphate <=> 1-Acyl-sn-glycerol 3-phosphate + Orthophosphate (R12241, EC 2.3.1.275). Catalysed by acyl phosphate:glycerol-3-phosphate acyltransferase: plsY (FRZ44_16450), plsY (FRZ44_36720).
D-Ribulose 5-phosphate <=> D-Xylulose 5-phosphate (R01529, EC 5.1.3.1). Catalysed by ribulose-phosphate 3-epimerase: FRZ44_53020.
2-Polyprenyl-6-methoxyphenol <=> 2-Polyprenyl-6-methoxy-1,4-benzoquinone. 2-Polyprenyl-6-methoxyphenol + Oxygen <=> 2-Polyprenyl-6-methoxy-1,4-benzoquinone + H2O (R08773, EC 1.14.13.-). Catalysed by 2-octaprenyl-6-methoxyphenol hydroxylase: FRZ44_52580.
2-Polyprenyl-6-methoxy-1,4-benzoquinone <=> 2-Polyprenyl-3-methyl-6-methoxy-1,4-benzoquinone. 2-Polyprenyl-6-methoxy-1,4-benzoquinone + S-Adenosyl-L-methionine <=> 2-Polyprenyl-3-methyl-6-methoxy-1,4-benzoquinone + S-Adenosyl-L-homocysteine (R08774). Catalysed by demethylmenaquinone methyltransferase / 2-methoxy-6-polyprenyl-1,4-benzoquinol methylase: ubiE.
2-Polyprenyl-3-methyl-6-methoxy-1,4-benzoquinone <=> 2-Polyprenyl-3-methyl-5-hydroxy-6-methoxy-1,4-benzoquinone. 2-Polyprenyl-3-methyl-6-methoxy-1,4-benzoquinone + Reduced acceptor + Oxygen <=> 2-Polyprenyl-3-methyl-5-hydroxy-6-methoxy-1,4-benzoquinone + Acceptor + H2O (R08775, EC 1.14.13.-). Catalysed by 3-demethoxyubiquinol 3-hydroxylase: coq7.
D-Fructose 6-phosphate <=> D-Fructose 1,6-bisphosphate. ATP + D-Fructose 6-phosphate <=> ADP + D-Fructose 1,6-bisphosphate (R00756, EC 2.7.1.11). Catalysed by ATP-dependent phosphofructokinase / diphosphate-dependent phosphofructokinase: pfkA (FRZ44_41640).
D-Fructose 1,6-bisphosphate <=> Glycerone phosphate + D-Glyceraldehyde 3-phosphate (R01068, EC 4.1.2.13). Catalysed by fructose-bisphosphate aldolase, class I: FRZ44_52700; fructose-bisphosphate aldolase, class I: FRZ44_41390; fructose-bisphosphate aldolase / 2-amino-3,7-dideoxy-D-threo-hept-6-ulosonate synthase: FRZ44_21680.
D-Glyceraldehyde 3-phosphate <=> Glycerone phosphate (R01015, EC 5.3.1.1). Catalysed by triosephosphate isomerase (TIM): tpiA (FRZ44_24880).
D-Glyceraldehyde 3-phosphate <=> 3-Phospho-D-glyceroyl phosphate. D-Glyceraldehyde 3-phosphate + Orthophosphate + NAD+ <=> 3-Phospho-D-glyceroyl phosphate + NADH + H+ (R01061, EC 1.2.1.12). Catalysed by glyceraldehyde 3-phosphate dehydrogenase (phosphorylating): gapB (FRZ44_41340).
D-Glyceraldehyde 3-phosphate + D-Fructose 6-phosphate <=> D-Erythrose 4-phosphate + D-Xylulose 5-phosphate. D-Fructose 6-phosphate + D-Glyceraldehyde 3-phosphate <=> D-Erythrose 4-phosphate + D-Xylulose 5-phosphate (R01067, EC 2.2.1.1). Catalysed by transketolase: FRZ44_03500, FRZ44_03510, tkt (FRZ44_15070), FRZ44_41330.
D-Glyceraldehyde 3-phosphate + Sedoheptulose 7-phosphate <=> D-Xylulose 5-phosphate + D-Ribose 5-phosphate. Sedoheptulose 7-phosphate + D-Glyceraldehyde 3-phosphate <=> D-Ribose 5-phosphate + D-Xylulose 5-phosphate (R01641, EC 2.2.1.1). Catalysed by transketolase: FRZ44_03500, FRZ44_03510, tkt, FRZ44_41330.
D-Ribose 5-phosphate <=> 5-Phospho-alpha-D-ribose 1-diphosphate. ATP + D-Ribose 5-phosphate <=> AMP + 5-Phospho-alpha-D-ribose 1-diphosphate (R01049, EC 2.7.6.1). Catalysed by ribose-phosphate pyrophosphokinase: prsA (FRZ44_06330), prs (FRZ44_09530).
D-Ribose 5-phosphate <=> D-Ribulose 5-phosphate (R01056, EC 5.3.1.6). Catalysed by ribose 5-phosphate isomerase A: rpiA (FRZ44_15140); ribose 5-phosphate isomerase B: FRZ44_20570.
D-Glyceraldehyde 3-phosphate + Sedoheptulose 7-phosphate <=> D-Erythrose 4-phosphate + D-Fructose 6-phosphate. Sedoheptulose 7-phosphate + D-Glyceraldehyde 3-phosphate <=> D-Erythrose 4-phosphate + D-Fructose 6-phosphate (R08575, EC 2.2.1.2). Catalysed by transaldolase: FRZ44_03360, tal (FRZ44_48600); transaldolase / glucose-6-phosphate isomerase: FRZ44_15080.
D-Fructose 6-phosphate <=> D-Fructose 1,6-bisphosphate. D-Fructose 1,6-bisphosphate + H2O <=> D-Fructose 6-phosphate + Orthophosphate (R00762, EC 3.1.3.11). Catalysed by fructose-1,6-bisphosphatase II / sedoheptulose-1,7-bisphosphatase: gplX (FRZ44_21230).
L-Aspartate 4-semialdehyde + 6-Deoxy-5-ketofructose 1-phosphate <=> 2-Amino-3,7-dideoxy-D-threo-hept-6-ulosonic acid. L-Aspartate 4-semialdehyde + 6-Deoxy-5-ketofructose 1-phosphate <=> 2-Amino-3,7-dideoxy-D-threo-hept-6-ulosonic acid + Hydroxypyruvaldehyde phosphate (R08568, EC 2.2.1.10). Catalysed by fructose-bisphosphate aldolase / 2-amino-3,7-dideoxy-D-threo-hept-6-ulosonate synthase: FRZ44_21680.
D-Fructose 6-phosphate <=> D-Fructose 1,6-bisphosphate. Diphosphate + D-Fructose 6-phosphate <=> Orthophosphate + D-Fructose 1,6-bisphosphate (R00764, EC 2.7.1.90). Catalysed by ATP-dependent phosphofructokinase / diphosphate-dependent phosphofructokinase: pfkA.
2-Oxoadipate <=> Glutaryl-CoA. 2-Oxoadipate + CoA + NAD+ <=> Glutaryl-CoA + CO2 + NADH + H+ (R01933, EC 1.2.1.-). Catalysed by dihydrolipoyl dehydrogenase: FRZ44_25360, lpdA; 2-oxoglutarate dehydrogenase E2 component (dihydrolipoamide succinyltransferase): sucB.
Glutaryl-CoA <=> Crotonoyl-CoA. Glutaryl-CoA + Electron-transferring flavoprotein <=> Crotonoyl-CoA + Reduced electron-transferring flavoprotein + CO2 (R02488, EC 1.3.8.6). Catalysed by glutaryl-CoA dehydrogenase: FRZ44_20470.
Indole <=> L-Tryptophan. L-Serine + Indole <=> L-Tryptophan + H2O (R00674, EC 4.2.1.20). Catalysed by tryptophan synthase alpha chain: trpA; tryptophan synthase beta chain: trpB.
L-Arginine <=> Urea + L-Ornithine. L-Arginine + H2O <=> L-Ornithine + Urea (R00551, EC 3.5.3.1). Catalysed by arginase: argI2 (FRZ44_48770).
Urea <=> Urea-1-carboxylate. ATP + Urea + HCO3- <=> ADP + Orthophosphate + Urea-1-carboxylate (R00774, EC 6.3.4.6). Catalysed by urea/guanidine carboxylase: FRZ44_06530, FRZ44_19050.
L-Arginine <=> L-Citrulline. L-Arginine + H2O <=> L-Citrulline + Ammonia (R00552, EC 3.5.3.6). Catalysed by arginine deiminase: arcA1 (FRZ44_18930).
Agmatine <=> Putrescine. Agmatine + H2O <=> Putrescine + Urea (R01157, EC 3.5.3.11). Catalysed by agmatinase: speB (FRZ44_07700), FRZ44_15000, FRZ44_46880, FRZ44_48380.
Agmatine <=> N-Carbamoylputrescine. Agmatine + H2O <=> N-Carbamoylputrescine + Ammonia (R01416, EC 3.5.3.12). Catalysed by agmatine deiminase: aguA (FRZ44_04910), aguA (FRZ44_16110).
Propanoyl-CoA <=> (S)-Methylmalonyl-CoA. ATP + Propanoyl-CoA + HCO3- <=> ADP + Orthophosphate + (S)-Methylmalonyl-CoA (R01859, EC 6.4.1.3). Catalysed by propionyl-CoA carboxylase alpha subunit: FRZ44_29070; propionyl-CoA carboxylase beta subunit: FRZ44_29090.
Prephenate <=> 3-(4-Hydroxyphenyl)pyruvate. Prephenate + NAD+ <=> 3-(4-Hydroxyphenyl)pyruvate + CO2 + NADH + H+ (R01728, EC 1.3.1.12). Catalysed by cyclohexadieny/prephenate dehydrogenase: FRZ44_46580.
Isocitrate <=> Oxalosuccinate. Isocitrate + NADP+ <=> Oxalosuccinate + NADPH + H+ (R01899, EC 1.1.1.42). Catalysed by isocitrate dehydrogenase: FRZ44_35110.
Oxalosuccinate <=> 2-Oxoglutarate. Oxalosuccinate <=> 2-Oxoglutarate + CO2 (R00268, EC 1.1.1.42). Catalysed by isocitrate dehydrogenase: FRZ44_35110.
(S)-Malate <=> Fumarate. (S)-Malate <=> Fumarate + H2O (R01082, EC 4.2.1.2). Catalysed by fumarate hydratase, class II: fumC (FRZ44_11810).
alpha-D-Glucose 6-phosphate <=> beta-D-Glucose 6-phosphate (R02739, EC 5.3.1.9). Catalysed by glucose-6-phosphate isomerase: pgi (FRZ44_12490); transaldolase / glucose-6-phosphate isomerase: FRZ44_15080.
beta-D-Glucose 6-phosphate <=> D-Glucono-1,5-lactone 6-phosphate. beta-D-Glucose 6-phosphate + NADP+ <=> D-Glucono-1,5-lactone 6-phosphate + NADPH + H+ (R02736, EC 1.1.1.363, 1.1.1.49). Catalysed by glucose-6-phosphate 1-dehydrogenase: zwf (FRZ44_15100).
D-Glucono-1,5-lactone 6-phosphate <=> 6-Phospho-D-gluconate. D-Glucono-1,5-lactone 6-phosphate + H2O <=> 6-Phospho-D-gluconate (R02035, EC 3.1.1.31). Catalysed by 6-phosphogluconolactonase: FRZ44_15130.
6-Phospho-D-gluconate <=> D-Ribulose 5-phosphate. 6-Phospho-D-gluconate + NADP+ <=> D-Ribulose 5-phosphate + CO2 + NADPH + H+ (R01528, EC 1.1.1.44). Catalysed by 6-phosphogluconate dehydrogenase: gnd (FRZ44_15090).
6-Phospho-D-gluconate <=> D-Ribulose 5-phosphate. 6-Phospho-D-gluconate + NAD+ <=> D-Ribulose 5-phosphate + CO2 + NADH + H+ (R10221, EC 1.1.1.343). Catalysed by 6-phosphogluconate dehydrogenase: gnd.
beta-D-Glucose 6-phosphate <=> D-Glucono-1,5-lactone 6-phosphate. beta-D-Glucose 6-phosphate + NAD+ <=> D-Glucono-1,5-lactone 6-phosphate + NADH + H+ (R10907, EC 1.1.1.363). Catalysed by glucose-6-phosphate 1-dehydrogenase: zwf.
alpha-D-Glucose 6-phosphate <=> beta-D-Fructose 6-phosphate (R02740, EC 5.3.1.9). Catalysed by glucose-6-phosphate isomerase: pgi; transaldolase / glucose-6-phosphate isomerase: FRZ44_15080.
alpha-D-Glucose 6-phosphate <=> D-Fructose 6-phosphate (R13199, EC 5.3.1.9). Catalysed by glucose-6-phosphate isomerase: pgi; transaldolase / glucose-6-phosphate isomerase: FRZ44_15080.
D-Glucose 6-phosphate <=> D-Glucose. ATP + D-Glucose <=> ADP + D-Glucose 6-phosphate (R00299, EC 2.7.1.2). Catalysed by glucokinase: glk (FRZ44_19360); glucokinase: FRZ44_21740.
D-Glucono-1,5-lactone <=> D-Gluconic acid. D-Glucono-1,5-lactone + H2O <=> D-Gluconic acid (R01519, EC 3.1.1.17). Catalysed by gluconolactonase: FRZ44_17590, FRZ44_43270.
D-Gluconic acid <=> 6-Phospho-D-gluconate. ATP + D-Gluconic acid <=> ADP + 6-Phospho-D-gluconate (R01737, EC 2.7.1.12). Catalysed by gluconokinase: FRZ44_15120.
D-Glucose 6-phosphate <=> D-Fructose 6-phosphate (R00771, EC 5.3.1.9). Catalysed by glucose-6-phosphate isomerase: pgi; transaldolase / glucose-6-phosphate isomerase: FRZ44_15080.
1D-myo-Inositol 3-phosphate <=> myo-Inositol. 1D-myo-Inositol 3-phosphate + H2O <=> myo-Inositol + Orthophosphate (R01187, EC 3.1.3.25). Catalysed by myo-inositol-1(or 4)-monophosphatase: FRZ44_41420.
L-Homoserine <=> O-Succinyl-L-homoserine. Succinyl-CoA + L-Homoserine <=> CoA + O-Succinyl-L-homoserine (R01777, EC 2.3.1.46). Catalysed by homoserine O-acetyltransferase/O-succinyltransferase: FRZ44_34110, metX (FRZ44_46610); homoserine O-succinyltransferase/O-acetyltransferase: metA (FRZ44_45270), metA (FRZ44_46240).
O-Succinyl-L-homoserine <=> Succinate + L-Cystathionine. O-Succinyl-L-homoserine + L-Cysteine <=> L-Cystathionine + Succinate (R03260, EC 2.5.1.48). Catalysed by cystathionine gamma-synthase: FRZ44_16770.
Succinate <=> Succinyl-CoA. ATP + Succinate + CoA <=> ADP + Orthophosphate + Succinyl-CoA (R00405, EC 6.2.1.5). Catalysed by succinyl-CoA synthetase alpha subunit: FRZ44_32310, FRZ44_48710; succinyl-CoA synthetase beta subunit: sucC (FRZ44_32320), sucC (FRZ44_48720).
Succinate <=> Fumarate. Quinone + Succinate <=> Hydroquinone + Fumarate (R02164, EC 1.3.5.1). Catalysed by succinate dehydrogenase flavoprotein subunit: sdhA (FRZ44_48870); succinate dehydrogenase iron-sulfur subunit: FRZ44_33230, sdhB (FRZ44_48800); succinate dehydrogenase cytochrome b subunit: FRZ44_33240, sdhC (FRZ44_48890); succinate dehydrogenase membrane anchor subunit: FRZ44_33250, FRZ44_48880.
L-Threonine <=> Glycine. L-Threonine <=> Glycine + Acetaldehyde (R00751, EC 4.1.2.48). Catalysed by threonine aldolase: FRZ44_41000.
L-Threonine <=> 2-Oxobutanoate. L-Threonine <=> 2-Oxobutanoate + Ammonia (R00996, EC 4.3.1.19). Catalysed by threonine dehydratase: FRZ44_00500, ilvA, FRZ44_30120.
Penicillin <=> 6-Aminopenicillanate. Penicillin + H2O <=> Carboxylate + 6-Aminopenicillanate (R02170, EC 3.5.1.11). Catalysed by penicillin G amidase: FRZ44_30110.
Penicillin <=> Penicilloic acid. Penicillin + H2O <=> Penicilloic acid (R06363, EC 3.5.2.6). Catalysed by beta-lactamase class A: FRZ44_07050.
Fe-coproporphyrin III <=> Coproporphyrin III. Fe-coproporphyrin III + 2 H+ <=> Coproporphyrin III + Fe2+ (R11329, EC 4.99.1.9). Catalysed by protoporphyrin/coproporphyrin ferrochelatase: hemH.
Aminofructose 6-phosphate <=> Iminoerythrose 4-phosphate. Aminofructose 6-phosphate + D-Ribose 5-phosphate <=> Iminoerythrose 4-phosphate + Sedoheptulose 7-phosphate (R06590, EC 2.2.1.1). Catalysed by transketolase: FRZ44_03500, FRZ44_03510, tkt, FRZ44_41330.
AMP <=> ADP. ATP + AMP <=> 2 ADP (R00127, EC 2.7.4.3). Catalysed by adenylate kinase: adk (FRZ44_29200).
IMP <=> 1-(5'-Phosphoribosyl)-5-formamido-4-imidazolecarboxamide. IMP + H2O <=> 1-(5'-Phosphoribosyl)-5-formamido-4-imidazolecarboxamide (R01127, EC 3.5.4.10). Catalysed by phosphoribosylaminoimidazolecarboxamide formyltransferase / IMP cyclohydrolase: purH (FRZ44_52950).
IMP <=> Xanthosine 5'-phosphate. IMP + NAD+ + H2O <=> Xanthosine 5'-phosphate + NADH + H+ (R01130, EC 1.1.1.205). Catalysed by IMP dehydrogenase: guaB (FRZ44_33370).
Xanthosine 5'-phosphate <=> Xanthine. Xanthosine 5'-phosphate + Diphosphate <=> Xanthine + 5-Phospho-alpha-D-ribose 1-diphosphate (R02142, EC 2.4.2.22). Catalysed by xanthine phosphoribosyltransferase: gpt (FRZ44_05360).
Xanthosine 5'-phosphate <=> Xanthosine. Xanthosine 5'-phosphate + H2O <=> Xanthosine + Orthophosphate (R02719, EC 3.1.3.5). Catalysed by 5'/3'-nucleotidase: surE (FRZ44_26860).
Sulfate <=> Adenylyl sulfate. ATP + Sulfate <=> Diphosphate + Adenylyl sulfate (R00529, EC 2.7.7.4). Catalysed by bifunctional enzyme CysN/CysC: nodQ (FRZ44_20080); sulfate adenylyltransferase subunit 2: cysD (FRZ44_20070).
L-Asparagine <=> L-Aspartate. ATP + L-Aspartate + L-Glutamine + H2O <=> AMP + Diphosphate + L-Asparagine + L-Glutamate (R00578, EC 6.3.5.4). Catalysed by asparagine synthase (glutamine-hydrolysing): FRZ44_03170.
N-Acetylornithine <=> L-Ornithine. N-Acetylornithine + H2O <=> Acetate + L-Ornithine (R00669, EC 3.5.1.16). Catalysed by acetylornithine deacetylase: FRZ44_36360, FRZ44_37260, FRZ44_50000.
Ethanol <=> Acetaldehyde. Ethanol + NAD+ <=> Acetaldehyde + NADH + H+ (R00754, EC 1.1.1.1). Catalysed by S-(hydroxymethyl)glutathione dehydrogenase / alcohol dehydrogenase: FRZ44_12320, FRZ44_43020; acetaldehyde dehydrogenase / alcohol dehydrogenase: FRZ44_22030; alcohol dehydrogenase, propanol-preferring: FRZ44_34360, FRZ44_40190.
5-Phosphoribosylamine <=> 5-Phospho-alpha-D-ribose 1-diphosphate. 5-Phosphoribosylamine + Diphosphate + L-Glutamate <=> L-Glutamine + 5-Phospho-alpha-D-ribose 1-diphosphate + H2O (R01072, EC 2.4.2.14). Catalysed by amidophosphoribosyltransferase: purF (FRZ44_15630).
L-Leucine <=> 4-Methyl-2-oxopentanoate. L-Leucine + 2-Oxoglutarate <=> 4-Methyl-2-oxopentanoate + L-Glutamate (R01090, EC 2.6.1.42). Catalysed by branched-chain amino acid aminotransferase: FRZ44_09690, FRZ44_19140, FRZ44_42200, FRZ44_45250.
Butanoyl-CoA <=> Crotonoyl-CoA. Butanoyl-CoA + FAD <=> FADH2 + Crotonoyl-CoA (R01175, EC 1.3.8.7). Catalysed by acyl-CoA dehydrogenase: FRZ44_08660, FRZ44_23530, FRZ44_23570, FRZ44_27540, FRZ44_29940, FRZ44_34950, caiA (FRZ44_42680).
alpha-D-Glucose <=> beta-D-Glucose (R01602, EC 5.1.3.3). Catalysed by aldose 1-epimerase: FRZ44_10440, galM (FRZ44_12560).
beta-D-Glucose <=> beta-D-Glucose 6-phosphate. ATP + beta-D-Glucose <=> ADP + beta-D-Glucose 6-phosphate (R01600, EC 2.7.1.2). Catalysed by glucokinase: glk; glucokinase: FRZ44_21740.
beta-D-Glucose <=> beta-D-Glucose 6-phosphate. Polyphosphate + beta-D-Glucose <=> Polyphosphate + beta-D-Glucose 6-phosphate (R02187, EC 2.7.1.63). Catalysed by polyphosphate glucokinase: FRZ44_15150.
Apo-[acyl-carrier protein] <=> Acyl-carrier protein. CoA + Apo-[acyl-carrier protein] <=> Adenosine 3',5'-bisphosphate + Acyl-carrier protein (R01625, EC 2.7.8.7). Catalysed by holo-[acyl-carrier protein] synthase: acpS (FRZ44_20240).
alpha-D-Glucose <=> alpha-D-Glucose 6-phosphate. ATP + alpha-D-Glucose <=> ADP + alpha-D-Glucose 6-phosphate (R01786, EC 2.7.1.2). Catalysed by glucokinase: glk; glucokinase: FRZ44_21740.
alpha-D-Glucose <=> alpha-D-Glucose 6-phosphate. Polyphosphate + alpha-D-Glucose <=> Polyphosphate + alpha-D-Glucose 6-phosphate (R02189, EC 2.7.1.63). Catalysed by polyphosphate glucokinase: FRZ44_15150.
N-Acetylornithine <=> N-Acetyl-L-glutamate 5-semialdehyde. N-Acetylornithine + 2-Oxoglutarate <=> N-Acetyl-L-glutamate 5-semialdehyde + L-Glutamate (R02283, EC 2.6.1.11). Catalysed by acetylornithine/N-succinyldiaminopimelate aminotransferase: argD (FRZ44_06070).
Prunasin <=> Mandelonitrile. Prunasin + H2O <=> Mandelonitrile + D-Glucose (R02558, EC 3.2.1.21). Catalysed by beta-glucosidase: FRZ44_33690.
(R,R)-Butane-2,3-diol <=> (R)-Acetoin. (R,R)-Butane-2,3-diol + NAD+ <=> (R)-Acetoin + NADH + H+ (R02946, EC 1.1.1.4). Catalysed by meso-butanediol dehydrogenase / (S,S)-butanediol dehydrogenase / diacetyl reductase: FRZ44_19290.
Prunasin <=> Amygdalin. Prunasin + D-Glucose <=> Amygdalin + H2O (R02985, EC 3.2.1.21). Catalysed by beta-glucosidase: FRZ44_33690.
(S)-3-Hydroxybutanoyl-CoA <=> Crotonoyl-CoA. (S)-3-Hydroxybutanoyl-CoA <=> Crotonoyl-CoA + H2O (R03026, EC 4.2.1.150, 4.2.1.17). Catalysed by enoyl-CoA hydratase: FRZ44_53990; short-chain-enoyl-CoA hydratase: FRZ44_27600, FRZ44_29880.
(S)-2-Methylbutanoyl-CoA <=> 2-Methylbut-2-enoyl-CoA. (S)-2-Methylbutanoyl-CoA + Acceptor <=> 2-Methylbut-2-enoyl-CoA + Reduced acceptor (R03172, EC 1.3.8.7). Catalysed by acyl-CoA dehydrogenase: FRZ44_08660, FRZ44_23530, FRZ44_23570, FRZ44_27540, FRZ44_29940, FRZ44_34950, caiA.
(S,S)-Butane-2,3-diol <=> (S)-Acetoin. (S,S)-Butane-2,3-diol + NAD+ <=> (S)-Acetoin + NADH + H+ (R03707, EC 1.1.1.76). Catalysed by meso-butanediol dehydrogenase / (S,S)-butanediol dehydrogenase / diacetyl reductase: FRZ44_19290.
5-Phosphoribosylamine <=> 5'-Phosphoribosylglycinamide. ATP + 5-Phosphoribosylamine + Glycine <=> ADP + Orthophosphate + 5'-Phosphoribosylglycinamide (R04144, EC 6.3.4.13). Catalysed by phosphoribosylamine---glycine ligase: purD (FRZ44_07440).
5'-Phosphoribosylglycinamide <=> 5'-Phosphoribosyl-N-formylglycinamide. 10-Formyltetrahydrofolate + 5'-Phosphoribosylglycinamide <=> Tetrahydrofolate + 5'-Phosphoribosyl-N-formylglycinamide (R04325, EC 2.1.2.2). Catalysed by phosphoribosylglycinamide formyltransferase 1: purN (FRZ44_15970).
5'-Phosphoribosyl-N-formylglycinamide <=> 2-(Formamido)-N1-(5'-phosphoribosyl)acetamidine. ATP + 5'-Phosphoribosyl-N-formylglycinamide + L-Glutamine + H2O <=> ADP + Orthophosphate + 2-(Formamido)-N1-(5'-phosphoribosyl)acetamidine + L-Glutamate (R04463, EC 6.3.5.3). Catalysed by phosphoribosylformylglycinamidine synthase subunit PurS: purS (FRZ44_37090); phosphoribosylformylglycinamidine synthase subunit PurQ / glutaminase: purQ; phosphoribosylformylglycinamidine synthase subunit PurL: purL (FRZ44_37110).
2-(Formamido)-N1-(5'-phosphoribosyl)acetamidine <=> Aminoimidazole ribotide. ATP + 2-(Formamido)-N1-(5'-phosphoribosyl)acetamidine <=> ADP + Orthophosphate + Aminoimidazole ribotide (R04208, EC 6.3.3.1). Catalysed by phosphoribosylformylglycinamidine cyclo-ligase: purM (FRZ44_15980).
Aminoimidazole ribotide <=> 5-Carboxyamino-1-(5-phospho-D-ribosyl)imidazole. ATP + Aminoimidazole ribotide + HCO3- <=> ADP + Orthophosphate + 5-Carboxyamino-1-(5-phospho-D-ribosyl)imidazole (R07404, EC 6.3.4.18). Catalysed by 5-(carboxyamino)imidazole ribonucleotide synthase: purK (FRZ44_41670).
5-Carboxyamino-1-(5-phospho-D-ribosyl)imidazole <=> 1-(5-Phospho-D-ribosyl)-5-amino-4-imidazolecarboxylate (R07405, EC 5.4.99.18). Catalysed by 5-(carboxyamino)imidazole ribonucleotide mutase: purE (FRZ44_41660).
1-(5-Phospho-D-ribosyl)-5-amino-4-imidazolecarboxylate <=> 1-(5'-Phosphoribosyl)-5-amino-4-(N-succinocarboxamide)-imidazole. ATP + 1-(5-Phospho-D-ribosyl)-5-amino-4-imidazolecarboxylate + L-Aspartate <=> ADP + Orthophosphate + 1-(5'-Phosphoribosyl)-5-amino-4-(N-succinocarboxamide)-imidazole (R04591, EC 6.3.2.6). Catalysed by phosphoribosylaminoimidazole-succinocarboxamide synthase: purC2 (FRZ44_34610), purC (FRZ44_37080).
1-(5'-Phosphoribosyl)-5-amino-4-(N-succinocarboxamide)-imidazole <=> 1-(5'-Phosphoribosyl)-5-amino-4-imidazolecarboxamide. 1-(5'-Phosphoribosyl)-5-amino-4-(N-succinocarboxamide)-imidazole <=> Fumarate + 1-(5'-Phosphoribosyl)-5-amino-4-imidazolecarboxamide (R04559, EC 4.3.2.2). Catalysed by adenylosuccinate lyase: FRZ44_37040.
1-(5'-Phosphoribosyl)-5-amino-4-imidazolecarboxamide <=> 1-(5'-Phosphoribosyl)-5-formamido-4-imidazolecarboxamide. 10-Formyltetrahydrofolate + 1-(5'-Phosphoribosyl)-5-amino-4-imidazolecarboxamide <=> Tetrahydrofolate + 1-(5'-Phosphoribosyl)-5-formamido-4-imidazolecarboxamide (R04560, EC 2.1.2.3). Catalysed by phosphoribosylaminoimidazolecarboxamide formyltransferase / IMP cyclohydrolase: purH.
(2S,3S)-3-Hydroxy-2-methylbutanoyl-CoA <=> 2-Methylbut-2-enoyl-CoA. (2S,3S)-3-Hydroxy-2-methylbutanoyl-CoA <=> 2-Methylbut-2-enoyl-CoA + H2O (R04204, EC 4.2.1.17). Catalysed by enoyl-CoA hydratase: FRZ44_53990.
2-Octaprenyl-6-methoxy-1,4-benzoquinone <=> 2-Octaprenyl-3-methyl-6-methoxy-1,4-benzoquinone. 2-Octaprenyl-6-methoxy-1,4-benzoquinone + S-Adenosyl-L-methionine <=> 2-Octaprenyl-3-methyl-6-methoxy-1,4-benzoquinone + S-Adenosyl-L-homocysteine (R04990). Catalysed by demethylmenaquinone methyltransferase / 2-methoxy-6-polyprenyl-1,4-benzoquinol methylase: ubiE.
2-Octaprenyl-3-methyl-5-hydroxy-6-methoxy-1,4-benzoquinone <=> Ubiquinone-8. 2-Octaprenyl-3-methyl-5-hydroxy-6-methoxy-1,4-benzoquinone + S-Adenosyl-L-methionine <=> Ubiquinone-8 + S-Adenosyl-L-homocysteine (R05614, EC 2.1.1.64). Catalysed by 2-polyprenyl-6-hydroxyphenyl methylase / 3-demethylubiquinone-9 3-methyltransferase: ubiG.
Diplopterol <=> Squalene. Squalene + H2O <=> Diplopterol (R07323, EC 4.2.1.129). Catalysed by squalene-hopene/tetraprenyl-beta-curcumene cyclase: FRZ44_04170.
meso-2,3-Butanediol <=> (R)-Acetoin. meso-2,3-Butanediol + NAD+ <=> (R)-Acetoin + NADH + H+ (R10505, EC 1.1.1.-). Catalysed by meso-butanediol dehydrogenase / (S,S)-butanediol dehydrogenase / diacetyl reductase: FRZ44_19290.
UDP-glucose <=> D-Glucose 1-phosphate. UTP + D-Glucose 1-phosphate <=> Diphosphate + UDP-glucose (R00289, EC 2.7.7.9). Catalysed by UTP--glucose-1-phosphate uridylyltransferase: FRZ44_13970.
D-Fructose <=> D-Fructose 6-phosphate. ATP + D-Fructose <=> ADP + D-Fructose 6-phosphate (R00760, EC 2.7.1.4). Catalysed by fructokinase: FRZ44_16160.
UDP-glucose <=> alpha,alpha'-Trehalose 6-phosphate. UDP-glucose + alpha-D-Glucose 6-phosphate <=> UDP + alpha,alpha'-Trehalose 6-phosphate (R02737, EC 2.4.1.15). Catalysed by trehalose 6-phosphate synthase: FRZ44_46910.
alpha,alpha'-Trehalose 6-phosphate <=> alpha,alpha-Trehalose. alpha,alpha'-Trehalose 6-phosphate + H2O <=> alpha,alpha-Trehalose + Orthophosphate (R02778, EC 3.1.3.12). Catalysed by trehalose 6-phosphate phosphatase: FRZ44_46890.
(S)-3-Methyl-2-oxopentanoic acid + Enzyme N6-(lipoyl)lysine <=> [Dihydrolipoyllysine-residue (2-methylpropanoyl)transferase] S-(2-methylbutanoyl)dihydrolipoyllysine + CO2 (R04225, EC 1.2.4.4). Catalysed by 2-oxoisovalerate dehydrogenase E1 component: bkdA (FRZ44_43250).
Enzyme N6-(dihydrolipoyl)lysine + NAD+ <=> Enzyme N6-(lipoyl)lysine + NADH + H+ (R07618, EC 1.8.1.4). Catalysed by dihydrolipoyl dehydrogenase: FRZ44_25360, lpdA.

Other genes on the map
FRZ44_13190: pyruvate, phosphate dikinase [K01006; EC 2.7.9.1]
plsX (FRZ44_20740): phosphate acyltransferase [K03621; EC 2.3.1.274]
aguB (FRZ44_04890): N-carbamoylputrescine amidohydrolase [K12251; EC 3.5.1.53]
aguB (FRZ44_30190): N-carbamoylputrescine amidohydrolase [K12251; EC 3.5.1.53]
FRZ44_16790: peptidase C45 [K19200]

Modules complete in this genome
Valine/isoleucine biosynthesis, pyruvate => valine / 2-oxobutanoate => isoleucine (M00019)
Cysteine biosynthesis, serine => cysteine (M00021)
Shikimate pathway, phosphoenolpyruvate + erythrose-4P => chorismate (M00022)
Tryptophan biosynthesis, chorismate => tryptophan (M00023)
Histidine biosynthesis, PRPP => histidine (M00026)
Threonine biosynthesis, aspartate => homoserine => threonine (M00018)
Leucine biosynthesis, 2-oxoisovalerate => 2-oxoisocaproate (M00432)
dTDP-L-Rha biosynthesis, Glc-1P => dTDP-L-Rha (M00793)
